Pentose phosphate pathway in an organism or community that the file does not name
Subsystem of Azorhizobium_SEED_model (AzizBenA/iABA974_SoF1_GEM), a genome-scale metabolic model of an organism or community that the file does not name. It holds 12 reactions and 13 genes.
The model file names no subsystems; reactions are grouped by the subsystem or pathway that their identifiers have in BiGG, VMH, KEGG or MetaCyc, so a group may be only a fragment of its pathway.

1. D-Ribulose-5-phosphate 3-epimerase, EC 5.1.3.1
   D-Ribulose5-phosphate ⇌ D-Xylulose5-phosphate  (cytosol_0)
   Genes: fig|6666666.1103130.peg.846 or fig|6666666.1103130.peg.2689

2. Sedoheptulose 7 phosphate D glyceraldehyde 3 phosphate glycolaldehyde transferase, EC 2.2.1.1
   Glyceraldehyde3-phosphate + Sedoheptulose7-phosphate ⇌ ribose-5-phosphate + D-Xylulose5-phosphate  (cytosol_0)
   Genes: fig|6666666.1103130.peg.849 or fig|6666666.1103130.peg.1950

3. ATP D ribose 5 phosphate diphosphotransferase, EC 2.7.6.1
   ATP + ribose-5-phosphate ⇌ AMP + H+ + PRPP  (cytosol_0)
   Genes: fig|6666666.1103130.peg.4574

4. D-Ribose 1,5-phosphomutase, EC 5.4.2.2, 5.4.2.7
   Ribose 1-phosphate ⇌ ribose-5-phosphate  (cytosol_0)
   Genes: fig|6666666.1103130.peg.2667

5. ATP R glycerate 2 phosphotransferase, EC 2.7.1.-, 2.7.1.165, 2.7.1.31
   ATP + Glycerate ⇌ ADP + H+ + 2-Phospho-D-glycerate  (cytosol_0)
   Genes: fig|6666666.1103130.peg.1358

6. 2-Deoxy-D-ribose 1-phosphate 1,5-phosphomutase, EC 5.4.2.7
   deoxyribose-1-phosphate ⇌ deoxyribose-5-phosphate  (cytosol_0)
   Genes: fig|6666666.1103130.peg.2667

7. beta-D-Glucose-6-phosphate:NADP+ 1-oxoreductase, EC 1.1.1.49
   NADP + beta-D-Glucose 6-phosphate ⇌ NADPH + H+ + 6-phospho-D-glucono-1-5-lactone  (cytosol_0)
   Genes: fig|6666666.1103130.peg.1889

8. 6-Phospho-D-glucono-1,5-lactone lactonohydrolase, EC 3.1.1.31
   H2O + 6-phospho-D-glucono-1-5-lactone → H+ + 6-Phospho-D-gluconate  (cytosol_0)
   Genes: fig|6666666.1103130.peg.1888

9. 6 Phospho D gluconate hydro lyase2 dehydro 3 deoxy 6 phospho D gluconate forming, EC 4.2.1.12
   6-Phospho-D-gluconate → H2O + 2-Keto-3-deoxy-6-phosphogluconate  (cytosol_0)
   Genes: fig|6666666.1103130.peg.1059

10. 2 dehydro 3 deoxy D gluconate 6 phosphate D glyceraldehyde 3 phosphate lyase, EC 4.1.2.-, 4.1.2.14
   2-Keto-3-deoxy-6-phosphogluconate ⇌ Pyruvate + Glyceraldehyde3-phosphate  (cytosol_0)
   Genes: fig|6666666.1103130.peg.2265 and fig|6666666.1103130.peg.2265

11. sedoheptulose 7 phosphate D glyceraldehyde 3 phosphate glyceronetransferase, EC 2.2.1.2
   Glyceraldehyde3-phosphate + Sedoheptulose7-phosphate ⇌ D-fructose-6-phosphate + D-Erythrose4-phosphate  (cytosol_0)
   Genes: fig|6666666.1103130.peg.1611

12. D-Glucono-1,5-lactone lactonohydrolase, EC 3.1.1.17
   H2O + Gluconolactone → H+ + GLCN  (cytosol_0)
   Genes: fig|6666666.1103130.peg.960